iJO1366_curated (dandanvidi/catalytic-rates): Glycolysis/Gluconeogenesis
Organism: Escherichia coli str. K-12 substr. MG1655
22 reactions and 33 genes.

1. enolase (ENO), EC 4.2.1.11
   D-Glycerate 2-phosphate <-> H2O + Phosphoenolpyruvate  (cytoplasm)
   Genes: eno [b2779]

2. pyruvate kinase (PYK), EC 2.7.1.40
   ADP + H+ + Phosphoenolpyruvate -> ATP + Pyruvate  (cytoplasm)
   Genes: pykA [b1854] or pykF [b1676]

3. pyruvate dehydrogenase (PDH), EC 1.2.4.1
   CoA + NAD+ + Pyruvate -> Acetyl-CoA + CO2 + NADH  (cytoplasm)
   Genes: aceE [b0114] and aceF [b0115] and lpd [b0116]

4. phosphoenolpyruvate synthase (PPS), EC 2.7.9.2
   ATP + H2O + Pyruvate -> AMP + 2 H+ + Phosphoenolpyruvate + Phosphate  (cytoplasm)
   Genes: ppsA [b1702]

5. Glucose-1-phosphatase (G1PPpp), EC 3.1.3.10
   D-Glucose 1-phosphate + H2O -> D-Glucose + Phosphate  (periplasm)
   Genes: agp [b1002]

6. phosphoglycerate mutase (PGM), EC 5.4.2.1
   D-Glycerate 2-phosphate <-> 3-Phospho-D-glycerate  (cytoplasm)
   Genes: gpmM [b3612] or ytjC [b4395] or gpmA [b0755]

7. phosphoglycerate kinase (PGK), EC 2.7.2.3
   3-Phospho-D-glycerate + ATP <-> 3-Phospho-D-glyceroyl phosphate + ADP  (cytoplasm)
   Genes: pgk [b2926]

8. glyceraldehyde-3-phosphate dehydrogenase (GAPD), EC 1.2.1.12
   Glyceraldehyde 3-phosphate + NAD+ + Phosphate <-> 3-Phospho-D-glyceroyl phosphate + H+ + NADH  (cytoplasm)
   Genes: gapA [b1779]

9. fructose 6-phosphate aldolase (F6PA), EC 4.1.2
   D-Fructose 6-phosphate <-> Dihydroxyacetone + Glyceraldehyde 3-phosphate  (cytoplasm)
   Genes: fsaA [b0825] or fsaB [b3946]

10. fructose-bisphosphate aldolase (FBA), EC 4.1.2.13
   D-Fructose 1,6-bisphosphate <-> Dihydroxyacetone phosphate + Glyceraldehyde 3-phosphate  (cytoplasm)
   Genes: fbaB [b2097] or ydjI [b1773] or fbaA [b2925]

11. triose-phosphate isomerase (TPI), EC 5.3.1.1
   Dihydroxyacetone phosphate <-> Glyceraldehyde 3-phosphate  (cytoplasm)
   Genes: tpiA [b3919]

12. fructose-bisphosphatase (FBP), EC 3.1.3.11
   D-Fructose 1,6-bisphosphate + H2O -> D-Fructose 6-phosphate + Phosphate  (cytoplasm)
   Genes: glpX [b3925] or fbp [b4232] or yggF [b2930]

13. phosphofructokinase (PFK), EC 2.7.1.11
   ATP + D-Fructose 6-phosphate -> ADP + D-Fructose 1,6-bisphosphate + H+  (cytoplasm)
   Genes: pfkA [b3916] or pfkB [b1723]

14. glucose-6-phosphate isomerase (PGI), EC 5.3.1.9
   D-Glucose 6-phosphate <-> D-Fructose 6-phosphate  (cytoplasm)
   Genes: pgi [b4025]

15. glucose-6-phosphate phosphatase (G6PP), EC 3.1.3.9
   D-Glucose 6-phosphate + H2O -> D-Glucose + Phosphate  (cytoplasm)
   Genes: ybiV [b0822]

16. hexokinase (D-glucose:ATP) (HEX1), EC 2.7.1.2
   ATP + D-Glucose -> ADP + D-Glucose 6-phosphate + H+  (cytoplasm)
   Genes: glk [b2388]

17. 1,4-alpha-glucan branching enzyme (glycogen -> bglycogen) (GLBRAN2), EC 2.4.1.18
   Glycogen -> branching glycogen  (cytoplasm)
   Genes: glgB [b3432]

18. glycogen phosphorylase (GLCP2), EC 2.4.1.1
   branching glycogen + Phosphate -> D-Glucose 1-phosphate  (cytoplasm)
   Genes: malP [b3417] or glgP [b3428]

19. glucose-1-phosphate adenylyltransferase (GLGC), EC 2.7.7.27
   ATP + D-Glucose 1-phosphate + H+ -> ADPglucose + Diphosphate  (cytoplasm)
   Genes: glgC [b3430]

20. glycogen synthase (ADPGlc) (GLCS1), EC 2.4.1.21
   ADPglucose -> ADP + Glycogen + H+  (cytoplasm)
   Genes: glgA [b3429]

21. glycogen phosphorylase (GLCP), EC 2.4.1.1
   Glycogen + Phosphate -> D-Glucose 1-phosphate  (cytoplasm)
   Genes: glgP [b3428] or malP [b3417]

22. glycogen debranching enzyme (bglycogen -> glycogen) (GLDBRAN2), EC 2.4.1.18
   branching glycogen -> Glycogen  (cytoplasm)
   Genes: glgX [b3431]

Genes: eno, fsaA, fsaB, fbaB, ydjI, fbaA, glpX, fbp, yggF, agp, ybiV, gapA, glgB, glgP, malP, glgA, glgX, glgC, glk, aceE, aceF, lpd, pfkA, pfkB, pgi, pgk, gpmM, ytjC, gpmA, ppsA, pykA, pykF, tpiA